1759399.3 (emmamglass/PATHGENN): Phenylalanine metabolism
Organism: Streptococcus sp. A12
14 reactions and 15 genes.
The model file names no subsystems; reactions are grouped by the subsystem or pathway that their identifiers have in BiGG, VMH, KEGG or MetaCyc, so a group may be only a fragment of its pathway.
Identifiers like dex:HWD60_13890 are KEGG genes, often of other species, which seem to stand in for this genome's matching genes.

- (3S)-3-Hydroxyadipyl-CoA ⇌ 5-Carboxy-2-pentenoyl-CoA + H2O in the cytosol. 2,3-Dehydroadipyl-Coa Hydratase (EC 4.2.1.17), encoded by dex:HWD60_13890.
- (5Z)-7-carboxy-3-oxohept-5-enoyl-CoA + CoA ⇌ Acetyl-CoA + 5-Carboxy-2-pentenoyl-CoA in the cytosol. 3-oxo-5,6-dehydrosuberyl-CoA thiolase (EC 2.3.1.16), encoded by nfa:NFA_41970.
- NAD + CoA + Acetaldehyde ⇌ NADH + Acetyl-CoA + H+ in the cytosol. Acetaldehyde Dehydrogenase (Acetylating) (EC 1.2.1.10), encoded by stra:ATM98_07295.
- L-Glutamate + Phenylpyruvate ⇌ 2-Oxoglutarate + L-Phenylalanine in the cytosol. Phenylalanine Transaminase (EC 2.6.1.1, 2.6.1.5, 2.6.1.57), encoded by mdv:C5Q96_00430.
- 2-Hydroxy-6-ketononatrienedioate + H2O → Fumarate + Oxopent-4-enoate + H+ in the cytosol. 2-hydroxy-6-ketononotrienedioate hydrolase (EC 3.7.1.-, 3.7.1.14), encoded by cdiv:CPM_0520.
- 2-Hydroxy-6-oxonona-2,4-diene-1,9-dioate + H2O → Succinate + H+ + Oxopent-4-enoate in the cytosol. 2-Hydroxy-6-Oxonona-2,4-Diene-1,9-Dioate Succinylhydrolase (EC 3.7.1.-, 3.7.1.14), encoded by cdiv:CPM_0520.
- 2-Phenylacetamide + H2O + H+ ⇌ NH3 + PACT in the cytosol. 2-phenylacetamide amidohydrolase (EC 3.5.1.4), encoded by vei:Veis_0353 or lagg:B0E33_10030.
- PACT + ATP + CoA → AMP + Phenylacetyl-CoA + PPi + 2 H+ in the cytosol. Phenylacetate-Coa Ligase (EC 6.2.1.30), encoded by dalk:DSCA_28400 or dov:DSCO28_35770 or dwd:DSCW_47150 or dba:Dbac_1405.
- H2O + Phenylacetyl-CoA → 2-phenylacetate + CoA + H+ in the cytosol. R09840 (EC 3.1.2.-), encoded by ciu:G4D55_16290.
- NADPH + O2 + H+ + Phenylacetyl-CoA → H2O + NADP + 2-(1,2-Epoxy-1,2-dihydrophenyl)acetyl-CoA in the cytosol. Phenylacetyl-Coa:Oxygen Oxidoreductase (1,2-Epoxidizing) (EC 1.14.13.149), encoded by aai:AARI_24310.
- 2-Oxepin-2(3H)-ylideneacetyl-CoA → 2-(1,2-Epoxy-1,2-dihydrophenyl)acetyl-CoA in the cytosol. 2-(1,2-Epoxy-1,2-Dihydrophenyl)Acetyl-Coa Isomerase (EC 5.3.3.18), encoded by nfa:NFA_41970.
- Caffeoyl-CoA + S-Adenosyl-L-methionine ⇌ Feruloyl-CoA + S-Adenosyl-homocysteine + H+ in the cytosol. Caffeoyl-CoA O-methyltransferase (EC 2.1.1.104), encoded by bce:BC4378.
- Hippurate + H2O ⇌ Glycine + Benzoate in the cytosol. N-Benzoylglycine amidohydrolase (EC 3.5.1.32), encoded by smer:DU99_02950.
- H+ + Phenylpyruvate → alpha-Tolualdehyde + CO2 in the cytosol. Phenylpyruvate Carboxy-Lyase (Phenylacetaldehyde-Forming) (EC 4.1.1.-, 4.1.1.43, 4.1.4.3), no gene assigned.

Genes: dex:HWD60_13890, dalk:DSCA_28400, dov:DSCO28_35770, dwd:DSCW_47150, dba:Dbac_1405, mdv:C5Q96_00430, cdiv:CPM_0520, vei:Veis_0353, lagg:B0E33_10030, nfa:NFA_41970, bce:BC4378, ciu:G4D55_16290, smer:DU99_02950, aai:AARI_24310, stra:ATM98_07295